Metabolic pathways - Pendulispora rubella (part 4 of 9)
KEGG pathway prue01100
Organism: Pendulispora rubella (Prokaryotes > Bacteria > Myxococcota > Pendulispora)
The steps and any description are KEGG's general ones. This genome's genes are matched to them by orthology.

Menaquinone biosynthesis, chorismate (+ polyprenyl-PP) => menaquinol (module M00116, partly present)
4. (1R,6R)-6-Hydroxy-2-succinylcyclohexa-2,4-diene-1-carboxylate <=> 2-Succinylbenzoate. 2-Succinylbenzoate + H2O <=> (1R,6R)-6-Hydroxy-2-succinylcyclohexa-2,4-diene-1-carboxylate (R04031, EC 4.2.1.113). Catalysed by o-succinylbenzoate synthase: LVJ94_30450.
5. 2-Succinylbenzoate <=> 2-Succinylbenzoyl-CoA. ATP + 2-Succinylbenzoate + CoA <=> AMP + Diphosphate + 2-Succinylbenzoyl-CoA (R04030, EC 6.2.1.26). Catalysed by o-succinylbenzoate---CoA ligase: LVJ94_30440.
6. 2-Succinylbenzoyl-CoA <=> 1,4-Dihydroxy-2-naphthoyl-CoA. 2-Succinylbenzoyl-CoA <=> 1,4-Dihydroxy-2-naphthoyl-CoA + H2O (R07263, EC 4.1.3.36). Catalysed by naphthoate synthase: LVJ94_30435.
7. 1,4-Dihydroxy-2-naphthoyl-CoA <=> 1,4-Dihydroxy-2-naphthoate. Reaction R07262. No gene is listed for this step.
8. 1,4-Dihydroxy-2-naphthoate + all-trans-Polyprenyl diphosphate <=> Demethylmenaquinol. Reaction R10757. No gene is listed for this step.
9. Demethylmenaquinol <=> Menaquinol. Demethylmenaquinol + S-Adenosyl-L-methionine <=> Menaquinol + S-Adenosyl-L-homocysteine (R09736, EC 2.1.1.163). Catalysed by demethylmenaquinone methyltransferase / 2-methoxy-6-polyprenyl-1,4-benzoquinol methylase: LVJ94_36195.

Cobalamin biosynthesis, aerobic, uroporphyrinogen III => precorrin 2 => cobyrinate a,c-diamide (module M00925, partly present)
1. Uroporphyrinogen III <=> Precorrin 2. Reaction R03194 (cobA, LVJ94_35485), as in step 1 of module M00924.
2. Precorrin 2 <=> Precorrin 3A. S-Adenosyl-L-methionine + Precorrin 2 <=> S-Adenosyl-L-homocysteine + Precorrin 3A + H+ (R03948, EC 2.1.1.130). Catalysed by precorrin-2/cobalt-factor-2 C20-methyltransferase: cobI.
3. Precorrin 3A <=> Precorrin 3B. Reaction R05217. No gene is listed for this step.
4. Precorrin 3B <=> Precorrin 4. S-Adenosyl-L-methionine + Precorrin 3B <=> S-Adenosyl-L-homocysteine + Precorrin 4 (R05180, EC 2.1.1.131). Catalysed by precorrin-3B C17-methyltransferase / cobalt-factor III methyltransferase: cobJ.
5. Precorrin 4 <=> Precorrin 5. S-Adenosyl-L-methionine + Precorrin 4 <=> S-Adenosyl-L-homocysteine + Precorrin 5 (R05181, EC 2.1.1.133). Catalysed by precorrin-4/cobalt-precorrin-4 C11-methyltransferase: cobM.
6. Precorrin 5 <=> Precorrin 6X. Reaction R05219. No gene is listed for this step.
7. Precorrin 6X <=> Precorrin 6Y. Reaction R05150. No gene is listed for this step.
8. Precorrin 6Y <=> Precorrin 8X. 2 S-Adenosyl-L-methionine + Precorrin 6Y <=> 2 S-Adenosyl-L-homocysteine + Precorrin 8X + CO2 (R05149, EC 2.1.1.132). Catalysed by precorrin-6B C5,15-methyltransferase / cobalt-precorrin-6B C5,C15-methyltransferase: cbiE.
9. Precorrin 8X <=> Hydrogenobyrinate (R05177, EC 5.4.99.61). Catalysed by precorrin-8X/cobalt-precorrin-8 methylmutase: LVJ94_51975.
10. Hydrogenobyrinate <=> Hydrogenobyrinate a,c diamide. Hydrogenobyrinate + 2 L-Glutamine + 2 ATP + 2 H2O <=> Hydrogenobyrinate a,c diamide + 2 Orthophosphate + 2 L-Glutamate + 2 ADP (R05224, EC 6.3.5.9). Catalysed by cobyrinic acid a,c-diamide synthase: LVJ94_52015.
11. Hydrogenobyrinate a,c diamide <=> Cob(II)yrinate a,c diamide. Reaction R05227. No gene is listed for this step.

Shikimate pathway, phosphoenolpyruvate + erythrose-4P => chorismate (module M00022, partly present)
1. Phosphoenolpyruvate + D-Erythrose 4-phosphate <=> 2-Dehydro-3-deoxy-D-arabino-heptonate 7-phosphate. Phosphoenolpyruvate + D-Erythrose 4-phosphate + H2O <=> 2-Dehydro-3-deoxy-D-arabino-heptonate 7-phosphate + Orthophosphate (R01826, EC 2.5.1.54). Catalysed by 3-deoxy-7-phosphoheptulonate synthase: LVJ94_04035, LVJ94_08840; 3-deoxy-7-phosphoheptulonate synthase: LVJ94_10075, aroF (LVJ94_41920).
2. 2-Dehydro-3-deoxy-D-arabino-heptonate 7-phosphate <=> 3-Dehydroquinate. 2-Dehydro-3-deoxy-D-arabino-heptonate 7-phosphate <=> 3-Dehydroquinate + Orthophosphate (R03083, EC 4.2.3.4). Catalysed by 3-dehydroquinate synthase: LVJ94_52790; shikimate kinase / 3-dehydroquinate synthase: aroB (LVJ94_47050).
3. 3-Dehydroquinate <=> 3-Dehydroshikimate. 3-Dehydroquinate <=> 3-Dehydroshikimate + H2O (R03084, EC 4.2.1.10). Catalysed by 3-dehydroquinate dehydratase II: LVJ94_15495.
4. 3-Dehydroshikimate <=> Shikimate. Reaction R02413. No gene is listed for this step.
5. Shikimate <=> Shikimate 3-phosphate. ATP + Shikimate <=> ADP + Shikimate 3-phosphate (R02412, EC 2.7.1.71). Catalysed by shikimate kinase / 3-dehydroquinate synthase: aroB.
6. Shikimate 3-phosphate <=> 5-O-(1-Carboxyvinyl)-3-phosphoshikimate. Phosphoenolpyruvate + Shikimate 3-phosphate <=> Orthophosphate + 5-O-(1-Carboxyvinyl)-3-phosphoshikimate (R03460, EC 2.5.1.19). Catalysed by 3-phosphoshikimate 1-carboxyvinyltransferase: aroA (LVJ94_22985).
7. 5-O-(1-Carboxyvinyl)-3-phosphoshikimate <=> Chorismate. 5-O-(1-Carboxyvinyl)-3-phosphoshikimate <=> Chorismate + Orthophosphate (R01714, EC 4.2.3.5). Catalysed by chorismate synthase: aroC (LVJ94_31380).

Formaldehyde assimilation, serine pathway (module M00346, partly present)
1. Glycine <=> L-Serine. Reaction R00945 (LVJ94_09080), as in step 1 of module M00140.
2. L-Serine <=> Hydroxypyruvate. Reaction R00588. No gene is listed for this step.
3. Hydroxypyruvate <=> D-Glycerate. D-Glycerate + NAD+ <=> Hydroxypyruvate + NADH + H+ (R01388, EC 1.1.1.26). Catalysed by glyoxylate reductase: LVJ94_22340.
4. D-Glycerate <=> 2-Phospho-D-glycerate. D-Glycerate + ATP <=> 2-Phospho-D-glycerate + ADP (R08572, EC 2.7.1.165). Catalysed by glycerate 2-kinase: LVJ94_10000.
5. 2-Phospho-D-glycerate <=> Phosphoenolpyruvate. Reaction R00658 (eno), as in step 9 of module M00001.
6. Phosphoenolpyruvate <=> Oxaloacetate. Reaction R00345 (LVJ94_09740), as in step 3 of module M00173.
7. Oxaloacetate <=> (S)-Malate. Reaction R00342 (mdh), as in step 10 of module M00009.
8. (S)-Malate <=> L-Malyl-CoA. Reaction R01256. No gene is listed for this step.
9. L-Malyl-CoA <=> Glyoxylate. Reaction R00473. No gene is listed for this step.
10. Glyoxylate <=> Glycine. Reaction R00588. No gene is listed for this step.

De novo pyrimidine biosynthesis, glutamine (+ PRPP) => UMP (module M00051, partly present)
1. L-Glutamine <=> Carbamoyl phosphate. 2 ATP + L-Glutamine + HCO3- + H2O <=> 2 ADP + Orthophosphate + L-Glutamate + Carbamoyl phosphate (R00575, EC 6.3.5.5). Catalysed by carbamoyl-phosphate synthase large subunit: carB (LVJ94_42540), LVJ94_50415; carbamoyl-phosphate synthase small subunit: carA (LVJ94_15960).
2. Carbamoyl phosphate <=> N-Carbamoyl-L-aspartate. Carbamoyl phosphate + L-Aspartate <=> Orthophosphate + N-Carbamoyl-L-aspartate (R01397, EC 2.1.3.2). Catalysed by aspartate carbamoyltransferase catalytic subunit: LVJ94_15355.
3. N-Carbamoyl-L-aspartate <=> (S)-Dihydroorotate. (S)-Dihydroorotate + H2O <=> N-Carbamoyl-L-aspartate (R01993, EC 3.5.2.3). Catalysed by dihydroorotase: LVJ94_15965.
4. (S)-Dihydroorotate <=> Orotate. (S)-Dihydroorotate + Quinone <=> Orotate + Hydroquinone (R01868, EC 1.3.5.2). Catalysed by dihydroorotate dehydrogenase: LVJ94_43220.
5. Orotate + 5-Phospho-alpha-D-ribose 1-diphosphate <=> Orotidine 5'-phosphate. Orotidine 5'-phosphate + Diphosphate <=> Orotate + 5-Phospho-alpha-D-ribose 1-diphosphate (R01870, EC 2.4.2.10). Catalysed by orotate phosphoribosyltransferase: pyrE (LVJ94_45910).
6. Orotidine 5'-phosphate <=> UMP. Orotidine 5'-phosphate <=> UMP + CO2 (R00965, EC 4.1.1.23). Catalysed by orotidine-5'-phosphate decarboxylase: pyrF (LVJ94_22110).

KDO2-lipid A biosynthesis, Raetz pathway, LpxL-LpxM type (module M00060, partly present)
1. UDP-N-acetyl-alpha-D-glucosamine <=> UDP-3-O-(3-hydroxytetradecanoyl)-N-acetylglucosamine. (3R)-3-Hydroxytetradecanoyl-[acyl-carrier protein] + UDP-N-acetyl-alpha-D-glucosamine <=> Acyl-carrier protein + UDP-3-O-(3-hydroxytetradecanoyl)-N-acetylglucosamine (R04567, EC 2.3.1.129). Catalysed by UDP-N-acetylglucosamine acyltransferase: lpxA (LVJ94_10715).
2. UDP-3-O-(3-hydroxytetradecanoyl)-N-acetylglucosamine <=> UDP-3-O-(3-hydroxytetradecanoyl)-D-glucosamine. UDP-3-O-(3-hydroxytetradecanoyl)-N-acetylglucosamine + H2O <=> UDP-3-O-(3-hydroxytetradecanoyl)-D-glucosamine + Acetate (R04587, EC 3.5.1.108). Catalysed by UDP-3-O-[3-hydroxymyristoyl] N-acetylglucosamine deacetylase: LVJ94_08170.
3. UDP-3-O-(3-hydroxytetradecanoyl)-D-glucosamine <=> UDP-2,3-bis(3-hydroxytetradecanoyl)glucosamine. UDP-3-O-(3-hydroxytetradecanoyl)-D-glucosamine + (3R)-3-Hydroxytetradecanoyl-[acyl-carrier protein] <=> UDP-2,3-bis(3-hydroxytetradecanoyl)glucosamine + Acyl-carrier protein (R04550, EC 2.3.1.191). Catalysed by UDP-3-O-[3-hydroxymyristoyl] glucosamine N-acyltransferase: LVJ94_10710.
4. UDP-2,3-bis(3-hydroxytetradecanoyl)glucosamine <=> Lipid X. Reaction R04549. No gene is listed for this step.
5. UDP-2,3-bis(3-hydroxytetradecanoyl)glucosamine + Lipid X <=> Lipid A disaccharide. UDP-2,3-bis(3-hydroxytetradecanoyl)glucosamine + Lipid X <=> UDP + Lipid A disaccharide (R04606, EC 2.4.1.182). Catalysed by lipid-A-disaccharide synthase: lpxB (LVJ94_21035).
6. Lipid A disaccharide <=> 2,3,2'3'-Tetrakis(3-hydroxytetradecanoyl)-D-glucosaminyl-1,6-beta-D-glucosamine 1,4'-bisphosphate. ATP + Lipid A disaccharide <=> ADP + 2,3,2'3'-Tetrakis(3-hydroxytetradecanoyl)-D-glucosaminyl-1,6-beta-D-glucosamine 1,4'-bisphosphate (R04657, EC 2.7.1.130). Catalysed by tetraacyldisaccharide 4'-kinase: LVJ94_40700.
7. 2,3,2'3'-Tetrakis(3-hydroxytetradecanoyl)-D-glucosaminyl-1,6-beta-D-glucosamine 1,4'-bisphosphate <=> 3-Deoxy-D-manno-octulosonyl-lipid IV(A). Reaction R04658. No gene is listed for this step.
8. 3-Deoxy-D-manno-octulosonyl-lipid IV(A) <=> KDO2-lipid IVA. Reaction R05074. No gene is listed for this step.
9. KDO2-lipid IVA <=> Lauroyl-KDO2-lipid IV(A). Dodecanoyl-[acyl-carrier protein] + KDO2-lipid IVA <=> Lauroyl-KDO2-lipid IV(A) + Acyl-carrier protein (R05146, EC 2.3.1.241). Catalysed by Kdo2-lipid IVA lauroyltransferase/acyltransferase: LVJ94_16215, LVJ94_16605, LVJ94_30835.
10. Lauroyl-KDO2-lipid IV(A) <=> KDO2-lipid A. Reaction R05075. No gene is listed for this step.

C5 isoprenoid biosynthesis, mevalonate pathway (module M00095, partly present)
1. Acetyl-CoA <=> Acetoacetyl-CoA. Reaction R00238 (LVJ94_31360, LVJ94_46470, LVJ94_10315, LVJ94_15760, LVJ94_25505, fadI), as in step 28 of module M00087.
2. Acetoacetyl-CoA + Acetyl-CoA <=> (S)-3-Hydroxy-3-methylglutaryl-CoA. (S)-3-Hydroxy-3-methylglutaryl-CoA + CoA <=> Acetyl-CoA + H2O + Acetoacetyl-CoA (R01978, EC 2.3.3.10). Catalysed by hydroxymethylglutaryl-CoA synthase: LVJ94_20005, LVJ94_29345.
3. (S)-3-Hydroxy-3-methylglutaryl-CoA <=> (R)-Mevalonate. Reaction R02082. No gene is listed for this step.
4. (R)-Mevalonate <=> (R)-5-Phosphomevalonate. ATP + (R)-Mevalonate <=> ADP + (R)-5-Phosphomevalonate (R02245, EC 2.7.1.36). Catalysed by mevalonate kinase: mvk (LVJ94_20015), mvk (LVJ94_20915).
5. (R)-5-Phosphomevalonate <=> (R)-5-Diphosphomevalonate. ATP + (R)-5-Phosphomevalonate <=> ADP + (R)-5-Diphosphomevalonate (R03245, EC 2.7.4.2). Catalysed by phosphomevalonate kinase: LVJ94_20035, LVJ94_20905.
6. (R)-5-Diphosphomevalonate <=> Isopentenyl diphosphate. ATP + (R)-5-Diphosphomevalonate <=> ADP + Orthophosphate + Isopentenyl diphosphate + CO2 (R01121, EC 4.1.1.33). Catalysed by diphosphomevalonate decarboxylase: mvaD (LVJ94_20000), mvaD (LVJ94_20910).
7. Isopentenyl diphosphate <=> Dimethylallyl diphosphate (R01123, EC 5.3.3.2). Catalysed by isopentenyl-diphosphate Delta-isomerase: fni (LVJ94_20010), fni (LVJ94_20925).

Pimeloyl-ACP biosynthesis, BioC-BioH pathway, malonyl-ACP => pimeloyl-ACP (module M00572, partly present)
1. Malonyl-[acyl-carrier protein] <=> Malonyl-[acp] methyl ester. Reaction R09543. No gene is listed for this step.
2. Malonyl-[acp] methyl ester <=> 3-Ketoglutaryl-[acp] methyl ester. Malonyl-[acp] methyl ester + Malonyl-[acyl-carrier protein] <=> 3-Ketoglutaryl-[acp] methyl ester + CO2 + Acyl-carrier protein (R10115, EC 2.3.1.179, 2.3.1.41). Catalysed by 3-oxoacyl-[acyl-carrier-protein] synthase I: LVJ94_47795; 3-oxoacyl-[acyl-carrier-protein] synthase II: fabF, LVJ94_12795, LVJ94_16310, LVJ94_16315, LVJ94_22270, LVJ94_34335, LVJ94_34370, LVJ94_47805, LVJ94_47810, LVJ94_47815.
3. 3-Ketoglutaryl-[acp] methyl ester <=> 3-Hydroxyglutaryl-[acp] methyl ester. 3-Ketoglutaryl-[acp] methyl ester + NADPH + H+ <=> 3-Hydroxyglutaryl-[acp] methyl ester + NADP+ (R10116, EC 1.1.1.100). Catalysed by 3-oxoacyl-[acyl-carrier protein] reductase: LVJ94_01415, LVJ94_10310, LVJ94_11535, LVJ94_12755, LVJ94_13915, LVJ94_15060, LVJ94_22485, LVJ94_26905, LVJ94_30325, LVJ94_47785, LVJ94_47830, fabG (LVJ94_47835), LVJ94_50800, LVJ94_51295.
4. 3-Hydroxyglutaryl-[acp] methyl ester <=> Enoylglutaryl-[acp] methyl ester. Reaction R10117. No gene is listed for this step.
5. Enoylglutaryl-[acp] methyl ester <=> Glutaryl-[acp] methyl ester. Enoylglutaryl-[acp] methyl ester + NADPH + H+ <=> Glutaryl-[acp] methyl ester + NADP+ (R10118, EC 1.3.1.10). Catalysed by enoyl-[acyl-carrier protein] reductase I: LVJ94_38275.
6. Glutaryl-[acp] methyl ester <=> 3-Ketopimeloyl-[acp] methyl ester. Glutaryl-[acp] methyl ester + Malonyl-[acyl-carrier protein] <=> 3-Ketopimeloyl-[acp] methyl ester + CO2 + Acyl-carrier protein (R10119, EC 2.3.1.179, 2.3.1.41). Catalysed by 3-oxoacyl-[acyl-carrier-protein] synthase I: LVJ94_47795; 3-oxoacyl-[acyl-carrier-protein] synthase II: fabF, LVJ94_12795, LVJ94_16310, LVJ94_16315, LVJ94_22270, LVJ94_34335, LVJ94_34370, LVJ94_47805, LVJ94_47810, LVJ94_47815.
7. 3-Ketopimeloyl-[acp] methyl ester <=> 3-Hydroxypimeloyl-[acp] methyl ester. 3-Ketopimeloyl-[acp] methyl ester + NADPH + H+ <=> 3-Hydroxypimeloyl-[acp] methyl ester + NADP+ (R10120, EC 1.1.1.100). Catalysed by 3-oxoacyl-[acyl-carrier protein] reductase: LVJ94_01415, LVJ94_10310, LVJ94_11535, LVJ94_12755, LVJ94_13915, LVJ94_15060, LVJ94_22485, LVJ94_26905, LVJ94_30325, LVJ94_47785, LVJ94_47830, fabG, LVJ94_50800, LVJ94_51295.
8. 3-Hydroxypimeloyl-[acp] methyl ester <=> Enoylpimeloyl-[acp] methyl ester. Reaction R10121. No gene is listed for this step.
9. Enoylpimeloyl-[acp] methyl ester <=> Pimeloyl-[acyl-carrier protein] methyl ester. Enoylpimeloyl-[acp] methyl ester + NADPH + H+ <=> Pimeloyl-[acyl-carrier protein] methyl ester + NADP+ (R10122, EC 1.3.1.10). Catalysed by enoyl-[acyl-carrier protein] reductase I: LVJ94_38275.
10. Pimeloyl-[acyl-carrier protein] methyl ester <=> Pimeloyl-[acyl-carrier protein]. Reaction R09725. No gene is listed for this step.

Thiamine biosynthesis, prokaryotes, AIR (+ DXP/glycine) => TMP/TPP (module M00895, partly present)
1. Sulfur-carrier protein <=> Adenylyl-[sulfur-carrier protein]. Reaction R07459. No gene is listed for this step.
2. Adenylyl-[sulfur-carrier protein] <=> Thiocarboxy-[sulfur-carrier protein]. Reaction R07461. No gene is listed for this step.
3. New starting compound: Glycine <=> Iminoglycine. Glycine + Oxygen <=> Iminoglycine + Hydrogen peroxide (R07463, EC 1.4.3.19). Catalysed by glycine oxidase: LVJ94_37970.
4. 1-Deoxy-D-xylulose 5-phosphate + Iminoglycine + Thiocarboxy-[sulfur-carrier protein] <=> 2-[(2R,5Z)-2-Carboxy-4-methylthiazol-5(2H)-ylidene]ethyl phosphate. 1-Deoxy-D-xylulose 5-phosphate + Iminoglycine + Thiocarboxy-[sulfur-carrier protein] <=> 2-[(2R,5Z)-2-Carboxy-4-methylthiazol-5(2H)-ylidene]ethyl phosphate + Sulfur-carrier protein + 2 H2O (R10247, EC 2.8.1.10). Catalysed by thiazole synthase: LVJ94_16220.
5. 2-[(2R,5Z)-2-Carboxy-4-methylthiazol-5(2H)-ylidene]ethyl phosphate <=> 2-(2-Carboxy-4-methylthiazol-5-yl)ethyl phosphate. Reaction R09977. No gene is listed for this step.
6. New starting compound: Aminoimidazole ribotide <=> 4-Amino-2-methyl-5-(phosphooxymethyl)pyrimidine. Aminoimidazole ribotide + S-Adenosyl-L-methionine <=> 4-Amino-2-methyl-5-(phosphooxymethyl)pyrimidine + 5'-Deoxyadenosine + L-Methionine + Formate + CO (R03472, EC 4.1.99.17). Catalysed by phosphomethylpyrimidine synthase: thiC (LVJ94_21140).
7. 4-Amino-2-methyl-5-(phosphooxymethyl)pyrimidine <=> 4-Amino-5-hydroxymethyl-2-methylpyrimidine diphosphate. ATP + 4-Amino-2-methyl-5-(phosphooxymethyl)pyrimidine <=> ADP + 4-Amino-5-hydroxymethyl-2-methylpyrimidine diphosphate (R04509, EC 2.7.4.7). Catalysed by hydroxymethylpyrimidine/phosphomethylpyrimidine kinase: thiD (LVJ94_26105).
8. 4-Amino-5-hydroxymethyl-2-methylpyrimidine diphosphate + 2-(2-Carboxy-4-methylthiazol-5-yl)ethyl phosphate <=> Thiamin monophosphate. 4-Amino-5-hydroxymethyl-2-methylpyrimidine diphosphate + 2-(2-Carboxy-4-methylthiazol-5-yl)ethyl phosphate <=> Thiamin monophosphate + Diphosphate + CO2 (R10712, EC 2.5.1.3). Catalysed by thiamine-phosphate pyrophosphorylase: LVJ94_14820, LVJ94_16230.
9. Thiamin monophosphate <=> Thiamin diphosphate. ATP + Thiamin monophosphate <=> ADP + Thiamin diphosphate (R00617, EC 2.7.4.16). Catalysed by thiamine-monophosphate kinase: thiL (LVJ94_10920).

PreQ1 biosynthesis, GTP => 7-Aminomethyl-7-deazaguanine (module M00988, partly present)
1. GTP <=> Formamidopyrimidine nucleoside triphosphate. Reaction R00428 (LVJ94_00040), as in step 1 of module M00126.
2. Formamidopyrimidine nucleoside triphosphate <=> 2,5-Diaminopyrimidine nucleoside triphosphate. Reaction R05046 (LVJ94_00040), as in step 2 of module M00126.
3. 2,5-Diaminopyrimidine nucleoside triphosphate <=> 2,5-Diamino-6-(5'-triphosphoryl-3',4'-trihydroxy-2'-oxopentyl)-amino-4-oxopyrimidine. Reaction R05048 (LVJ94_00040), as in step 3 of module M00126.
4. 2,5-Diamino-6-(5'-triphosphoryl-3',4'-trihydroxy-2'-oxopentyl)-amino-4-oxopyrimidine <=> 7,8-Dihydroneopterin 3'-triphosphate. Reaction R04639 (LVJ94_00040), as in step 4 of module M00126.
5. 7,8-Dihydroneopterin 3'-triphosphate <=> 6-Carboxy-5,6,7,8-tetrahydropterin. 7,8-Dihydroneopterin 3'-triphosphate + H2O <=> 6-Carboxy-5,6,7,8-tetrahydropterin + Acetaldehyde + Triphosphate (R09959, EC 4.1.2.50). Catalysed by 6-pyruvoyltetrahydropterin/6-carboxytetrahydropterin synthase: queD (LVJ94_20705).
6. 6-Carboxy-5,6,7,8-tetrahydropterin <=> 7-Carboxy-7-carbaguanine. 6-Carboxy-5,6,7,8-tetrahydropterin <=> 7-Carboxy-7-carbaguanine + Ammonia (R10002, EC 4.3.99.3). Catalysed by 7-carboxy-7-deazaguanine synthase: LVJ94_46080.
7. 7-Carboxy-7-carbaguanine <=> 7-Cyano-7-carbaguanine. Reaction R09978. No gene is listed for this step.
8. 7-Cyano-7-carbaguanine <=> 7-Aminomethyl-7-carbaguanine. Reaction R07605. No gene is listed for this step.

Pyridoxal phosphate biosynthesis, erythrose-4P => pyridoxal-P (module M00124, partly present)
1. D-Erythrose 4-phosphate <=> 4-Phospho-D-erythronate. Reaction R01825. No gene is listed for this step.
2. 4-Phospho-D-erythronate <=> 2-Oxo-3-hydroxy-4-phosphobutanoate. Reaction R04210. No gene is listed for this step.
3. 2-Oxo-3-hydroxy-4-phosphobutanoate <=> O-Phospho-4-hydroxy-L-threonine. O-Phospho-4-hydroxy-L-threonine + 2-Oxoglutarate <=> 2-Oxo-3-hydroxy-4-phosphobutanoate + L-Glutamate (R05085, EC 2.6.1.52). Catalysed by phosphoserine aminotransferase: serC (LVJ94_11280).
4. O-Phospho-4-hydroxy-L-threonine <=> 2-Amino-3-oxo-4-phosphonooxybutyrate. O-Phospho-4-hydroxy-L-threonine + NAD+ <=> 2-Amino-3-oxo-4-phosphonooxybutyrate + NADH + H+ (R05681, EC 1.1.1.262). Catalysed by 4-hydroxythreonine-4-phosphate dehydrogenase: LVJ94_10755.
5. 2-Amino-3-oxo-4-phosphonooxybutyrate <=> 3-Amino-2-oxopropyl phosphate. 2-Amino-3-oxo-4-phosphonooxybutyrate <=> 3-Amino-2-oxopropyl phosphate + CO2 (R07406, EC 1.1.1.262). Catalysed by 4-hydroxythreonine-4-phosphate dehydrogenase: LVJ94_10755.
6. 3-Amino-2-oxopropyl phosphate <=> Pyridoxine phosphate. 3-Amino-2-oxopropyl phosphate + 1-Deoxy-D-xylulose 5-phosphate <=> Pyridoxine phosphate + Orthophosphate + 2 H2O (R05838, EC 2.6.99.2). Catalysed by pyridoxine 5-phosphate synthase: LVJ94_36070.
7. Pyridoxine phosphate <=> Pyridoxal phosphate. Pyridoxine phosphate + Oxygen <=> Hydrogen peroxide + Pyridoxal phosphate (R00278, EC 1.4.3.5). Catalysed by pyridoxamine 5'-phosphate oxidase: pdxH (LVJ94_00060).

Trehalose biosynthesis, D-glucose-1P => trehalose (module M00565, partly present)
1. D-Glucose 1-phosphate <=> ADP-glucose. Reaction R00948 (glgC), as in step 3 of module M00854.
2. ADP-glucose <=> Amylose. Reaction R02421 (LVJ94_10810, glgA), as in step 4 of module M00854.
3. Amylose <=> Starch. Reaction R02110 (glgB, LVJ94_52335), as in step 5 of module M00854.
4. Starch <=> Maltodextrin. Starch + n H2O <=> (n+1) Maltodextrin (R11261, EC 3.2.1.68). Catalysed by isoamylase: glgX (LVJ94_13390).
5. Maltodextrin <=> 1-alpha-D-[(1->4)-alpha-D-Glucosyl](n-1)-alpha-D-glucopyranoside. Reaction R01824. No gene is listed for this step.
6. 1-alpha-D-[(1->4)-alpha-D-Glucosyl](n-1)-alpha-D-glucopyranoside <=> alpha,alpha-Trehalose. 1-alpha-D-[(1->4)-alpha-D-Glucosyl](n-1)-alpha-D-glucopyranoside + H2O <=> alpha,alpha-Trehalose + Maltodextrin (R11256, EC 3.2.1.141). Catalysed by maltooligosyltrehalose trehalohydrolase: treZ (LVJ94_07330), treZ (LVJ94_20440).

NAD biosynthesis, tryptophan => quinolinate => NAD (module M00912, partly present)
1. L-Tryptophan <=> L-Formylkynurenine. L-Tryptophan + Oxygen <=> L-Formylkynurenine (R00678, EC 1.13.11.11). Catalysed by tryptophan 2,3-dioxygenase: LVJ94_30885, LVJ94_43795.
2. L-Formylkynurenine <=> L-Kynurenine. Reaction R01959. No gene is listed for this step.
3. L-Kynurenine <=> 3-Hydroxy-L-kynurenine. Reaction R01960. No gene is listed for this step.
4. 3-Hydroxy-L-kynurenine <=> 3-Hydroxyanthranilate. 3-Hydroxy-L-kynurenine + H2O <=> 3-Hydroxyanthranilate + L-Alanine (R02668, EC 3.7.1.3). Catalysed by kynureninase: kynU (LVJ94_39495).
5. 3-Hydroxyanthranilate <=> 2-Amino-3-carboxymuconate semialdehyde. Reaction R02665. No gene is listed for this step.
6. 2-Amino-3-carboxymuconate semialdehyde <=> Quinolinate. Quinolinate + H2O <=> 2-Amino-3-carboxymuconate semialdehyde (R04293). Non-enzymatic.
7. Quinolinate <=> Nicotinate D-ribonucleotide. Reaction R03348 (nadC), as in step 3 of module M00115.
8. Nicotinate D-ribonucleotide <=> Deamino-NAD+. Reaction R03005 (nadD), as in step 4 of module M00115.
9. Deamino-NAD+ <=> NAD+. Reaction R00257 (nadE), as in step 5 of module M00115.

ADP-LDmanHep biosynthesis, sedoheptulose-7P => ADP-LDmanHep (module M00064, partly present)
1. Sedoheptulose 7-phosphate <=> D-glycero-beta-D-manno-Heptose 7-phosphate (R05645, EC 5.3.1.28). Catalysed by D-sedoheptulose 7-phosphate isomerase: LVJ94_45730.
2. D-glycero-beta-D-manno-Heptose 7-phosphate <=> D-glycero-beta-D-manno-Heptose 1,7-bisphosphate. ATP + D-glycero-beta-D-manno-Heptose 7-phosphate <=> ADP + D-glycero-beta-D-manno-Heptose 1,7-bisphosphate (R05646, EC 2.7.1.167). Catalysed by D-glycero-beta-D-manno-heptose-7-phosphate kinase: rfaE1 (LVJ94_45690).
3. D-glycero-beta-D-manno-Heptose 1,7-bisphosphate <=> D-glycero-beta-D-manno-Heptose 1-phosphate. D-glycero-beta-D-manno-Heptose 1,7-bisphosphate + H2O <=> D-glycero-beta-D-manno-Heptose 1-phosphate + Orthophosphate (R05647, EC 3.1.3.82). Catalysed by D-glycero-D-manno-heptose 1,7-bisphosphate phosphatase: LVJ94_45695, LVJ94_45735.
4. D-glycero-beta-D-manno-Heptose 1-phosphate <=> ADP-D-glycero-beta-D-manno-heptose. ATP + D-glycero-beta-D-manno-Heptose 1-phosphate <=> Diphosphate + ADP-D-glycero-beta-D-manno-heptose (R05644, EC 2.7.7.70). Catalysed by D-glycero-beta-D-manno-heptose 1-phosphate adenylyltransferase: LVJ94_45700.
5. ADP-D-glycero-beta-D-manno-heptose <=> ADP-L-glycero-beta-D-manno-heptose. Reaction R05176. No gene is listed for this step.

Tyrosine degradation, tyrosine => homogentisate (module M00044, partly present)
1. L-Tyrosine <=> 3-(4-Hydroxyphenyl)pyruvate. L-Tyrosine + 2-Oxoglutarate <=> 3-(4-Hydroxyphenyl)pyruvate + L-Glutamate (R00734, EC 2.6.1.1, 2.6.1.9). Catalysed by aspartate aminotransferase: LVJ94_08480, LVJ94_30080, LVJ94_44325; histidinol-phosphate aminotransferase: LVJ94_30645.
2. 3-(4-Hydroxyphenyl)pyruvate <=> Homogentisate. 3-(4-Hydroxyphenyl)pyruvate + Oxygen <=> Homogentisate + CO2 (R02521, EC 1.13.11.27). Catalysed by 4-hydroxyphenylpyruvate dioxygenase: LVJ94_42625.
3. Homogentisate <=> 4-Maleylacetoacetate. Homogentisate + Oxygen <=> 4-Maleylacetoacetate (R02519, EC 1.13.11.5). Catalysed by homogentisate 1,2-dioxygenase: LVJ94_42620.
4. 4-Maleylacetoacetate <=> 4-Fumarylacetoacetate (R03181, EC 5.2.1.2). Catalysed by maleylacetoacetate isomerase: maiA (LVJ94_24520), maiA (LVJ94_49865).
5. 4-Fumarylacetoacetate <=> Acetoacetate + Fumarate. Reaction R01364. No gene is listed for this step.

Pantothenate biosynthesis, valine/L-aspartate => pantothenate (module M00119, partly present)
1. L-Valine <=> 3-Methyl-2-oxobutanoic acid. Reaction R01214 (LVJ94_02050, LVJ94_18935), as in step 5 of module M00019.
2. 3-Methyl-2-oxobutanoic acid <=> 2-Dehydropantoate. 5,10-Methylenetetrahydrofolate + 3-Methyl-2-oxobutanoic acid + H2O <=> Tetrahydrofolate + 2-Dehydropantoate (R01226, EC 2.1.2.11). Catalysed by 3-methyl-2-oxobutanoate hydroxymethyltransferase: panB (LVJ94_19700).
3. 2-Dehydropantoate <=> (R)-Pantoate. (R)-Pantoate + NADP+ <=> 2-Dehydropantoate + NADPH + H+ (R02472, EC 1.1.1.169). Catalysed by 2-dehydropantoate 2-reductase: LVJ94_03375, LVJ94_03530, LVJ94_35710, LVJ94_40915, LVJ94_42445, LVJ94_43320, LVJ94_52090.
4. New starting compound: L-Aspartate <=> beta-Alanine. Reaction R00489. No gene is listed for this step.
5. (R)-Pantoate + beta-Alanine <=> Pantothenate. ATP + (R)-Pantoate + beta-Alanine <=> AMP + Diphosphate + Pantothenate (R02473, EC 6.3.2.1). Catalysed by pantoate--beta-alanine ligase: panC (LVJ94_24100).

Biotin biosynthesis, pimeloyl-ACP/CoA => biotin (module M00123, partly present)
1. Pimeloyl-[acyl-carrier protein] <=> 8-Amino-7-oxononanoate. Pimeloyl-[acyl-carrier protein] + L-Alanine <=> 8-Amino-7-oxononanoate + Acyl-carrier protein + CO2 (R10124, EC 2.3.1.47). Catalysed by 8-amino-7-oxononanoate synthase: LVJ94_21985, LVJ94_22020, LVJ94_47065.
2. New starting compound: Pimeloyl-CoA <=> 8-Amino-7-oxononanoate. Pimeloyl-CoA + L-Alanine <=> 8-Amino-7-oxononanoate + CoA + CO2 (R03210, EC 2.3.1.47). Catalysed by 8-amino-7-oxononanoate synthase: LVJ94_21985, LVJ94_22020, LVJ94_47065.
3. 8-Amino-7-oxononanoate <=> 7,8-Diaminononanoate. S-Adenosyl-L-methionine + 8-Amino-7-oxononanoate <=> S-Adenosyl-4-methylthio-2-oxobutanoate + 7,8-Diaminononanoate (R03231, EC 2.6.1.62). Catalysed by adenosylmethionine---8-amino-7-oxononanoate aminotransferase: bioA (LVJ94_15200).
4. 7,8-Diaminononanoate <=> Dethiobiotin. ATP + 7,8-Diaminononanoate + CO2 <=> ADP + Orthophosphate + Dethiobiotin (R03182, EC 6.3.3.3). Catalysed by dethiobiotin synthetase: bioD (LVJ94_07175), LVJ94_47070.
5. Dethiobiotin <=> Biotin. Reaction R01078. No gene is listed for this step.

Purine degradation, xanthine => urea (module M00546, partly present)
1. Xanthine <=> Urate. Reaction R02103 (LVJ94_02570, LVJ94_05290, LVJ94_46870, LVJ94_02565, LVJ94_05295, LVJ94_46865, LVJ94_02560, LVJ94_05300, LVJ94_46860), as in step 7 of module M00958.
2. Urate <=> 5-Hydroxyisourate. Reaction R02106 or R09514. No gene is listed for this step.
3. 5-Hydroxyisourate <=> 5-Hydroxy-2-oxo-4-ureido-2,5-dihydro-1H-imidazole-5-carboxylate. 5-Hydroxyisourate + H2O <=> 5-Hydroxy-2-oxo-4-ureido-2,5-dihydro-1H-imidazole-5-carboxylate (R06601, EC 3.5.2.17). Catalysed by 5-hydroxyisourate hydrolase: uraH (LVJ94_04890).
4. 5-Hydroxy-2-oxo-4-ureido-2,5-dihydro-1H-imidazole-5-carboxylate <=> (S)-Allantoin. Reaction R06604. No gene is listed for this step.
5. (S)-Allantoin <=> Allantoate. (S)-Allantoin + H2O <=> Allantoate (R02425, EC 3.5.2.5). Catalysed by allantoinase: allB (LVJ94_04900).
6. Allantoate <=> Urea. Allantoate + H2O <=> (S)-Ureidoglycolate + Urea (R02422, EC 3.5.3.4). Catalysed by allantoicase: alc (LVJ94_04895).

Semi-phosphorylative Entner-Doudoroff pathway, gluconate => glycerate-3P (module M00308, partly present)
1. D-Gluconic acid <=> 2-Dehydro-3-deoxy-D-gluconate. Reaction R01538. No gene is listed for this step.
2. 2-Dehydro-3-deoxy-D-gluconate <=> 2-Dehydro-3-deoxy-6-phospho-D-gluconate. ATP + 2-Dehydro-3-deoxy-D-gluconate <=> ADP + 2-Dehydro-3-deoxy-6-phospho-D-gluconate (R01541, EC 2.7.1.45). Catalysed by 2-dehydro-3-deoxygluconokinase: LVJ94_23330.
3. 2-Dehydro-3-deoxy-6-phospho-D-gluconate <=> D-Glyceraldehyde 3-phosphate + Pyruvate (R05605, EC 4.1.2.14). Catalysed by 2-dehydro-3-deoxyphosphogluconate aldolase / (4S)-4-hydroxy-2-oxoglutarate aldolase: eda (LVJ94_23325).
4. D-Glyceraldehyde 3-phosphate <=> 3-Phospho-D-glyceroyl phosphate. Reaction R01061 (gap), as in step 6 of module M00001.
5. 3-Phospho-D-glyceroyl phosphate <=> 3-Phospho-D-glycerate. Reaction R01512 (LVJ94_13105), as in step 7 of module M00001.

Menaquinone biosynthesis, futalosine pathway (module M00930, partly present)
1. Chorismate <=> 3-[(1-Carboxyvinyl)oxy]benzoate. Reaction R10666. No gene is listed for this step.
2. 3-[(1-Carboxyvinyl)oxy]benzoate <=> 6-Amino-6-deoxyfutalosine. S-Adenosyl-L-methionine + 3-[(1-Carboxyvinyl)oxy]benzoate + H2O <=> 6-Amino-6-deoxyfutalosine + L-Methionine + HCO3- (R10667, EC 2.5.1.120). Catalysed by aminodeoxyfutalosine synthase: mqnE (LVJ94_36180).
3. 6-Amino-6-deoxyfutalosine <=> Futalosine. 6-Amino-6-deoxyfutalosine + H2O <=> Futalosine + Ammonia (R10695, EC 3.5.4.40). Catalysed by aminodeoxyfutalosine deaminase: LVJ94_29090; aminodeoxyfutalosine deaminase: LVJ94_36170.
4. Futalosine <=> Dehypoxanthine futalosine. Reaction R08587. No gene is listed for this step.
5. Dehypoxanthine futalosine <=> Cyclic dehypoxanthine futalosine. Dehypoxanthine futalosine + S-Adenosyl-L-methionine <=> Cyclic dehypoxanthine futalosine + 5'-Deoxyadenosine + L-Methionine (R08588, EC 1.21.98.1). Catalysed by cyclic dehypoxanthinyl futalosine synthase: mqnC (LVJ94_36175).
6. Cyclic dehypoxanthine futalosine <=> 1,4-Dihydroxy-6-naphthoate. Cyclic dehypoxanthine futalosine <=> 1,4-Dihydroxy-6-naphthoate + Glycerone (R08589, EC 4.1.99.29). Catalysed by 5,8-dihydroxy-2-naphthoate synthase: LVJ94_47255.

Phenylalanine biosynthesis, chorismate => phenylpyruvate => phenylalanine (module M00024, partly present)
1. Chorismate <=> Prephenate (R01715, EC 5.4.99.5). Catalysed by chorismate mutase: LVJ94_50590; chorismate mutase / prephenate dehydratase: pheA (LVJ94_23765).
2. Prephenate <=> Phenylpyruvate. Prephenate <=> Phenylpyruvate + H2O + CO2 (R01373, EC 4.2.1.51, 4.2.1.91). Catalysed by cyclohexadienyl dehydratase: LVJ94_45170; chorismate mutase / prephenate dehydratase: pheA.
3. Phenylpyruvate <=> L-Phenylalanine. L-Phenylalanine + 2-Oxoglutarate <=> Phenylpyruvate + L-Glutamate (R00694, EC 2.6.1.1, 2.6.1.9). Catalysed by aspartate aminotransferase: LVJ94_08480, LVJ94_30080, LVJ94_44325; histidinol-phosphate aminotransferase: LVJ94_30645.

GABA (gamma-Aminobutyrate) shunt (module M00027, partly present)
1. L-Glutamate <=> 4-Aminobutanoate. Reaction R00261. No gene is listed for this step.
2. 4-Aminobutanoate <=> Succinate semialdehyde. 4-Aminobutanoate + 2-Oxoglutarate <=> Succinate semialdehyde + L-Glutamate (R01648, EC 2.6.1.19). Catalysed by 4-aminobutyrate aminotransferase: LVJ94_02410, LVJ94_10045.
3. Succinate semialdehyde <=> Succinate. Succinate semialdehyde + NAD+ + H2O <=> Succinate + NADH + H+ (R00713, EC 1.2.1.16). Catalysed by succinate-semialdehyde dehydrogenase / glutarate-semialdehyde dehydrogenase: LVJ94_02405, LVJ94_48060, LVJ94_49230. Alternatively: Succinate semialdehyde + NADP+ + H2O <=> Succinate + NADPH + H+ (R00714, EC 1.2.1.16, 1.2.1.79). Catalysed by succinate-semialdehyde dehydrogenase / glutarate-semialdehyde dehydrogenase: LVJ94_02405, LVJ94_48060, LVJ94_49230.

Histidine degradation, histidine => N-formiminoglutamate => glutamate (module M00045, partly present)
1. L-Histidine <=> Urocanate. L-Histidine <=> Urocanate + Ammonia (R01168, EC 4.3.1.3). Catalysed by histidine ammonia-lyase: LVJ94_13735, LVJ94_13870, hutH (LVJ94_21845).
2. Urocanate <=> 4-Imidazolone-5-propanoate. 4-Imidazolone-5-propanoate <=> Urocanate + H2O (R02914, EC 4.2.1.49). Catalysed by urocanate hydratase: hutU (LVJ94_14800).
3. 4-Imidazolone-5-propanoate <=> N-Formimino-L-glutamate. 4-Imidazolone-5-propanoate + H2O <=> N-Formimino-L-glutamate (R02288, EC 3.5.2.7). Catalysed by imidazolonepropionase: hutI (LVJ94_22870).
4. N-Formimino-L-glutamate <=> N-Formyl-L-glutamate. Reaction R02286. No gene is listed for this step.
5. N-Formyl-L-glutamate <=> L-Glutamate. Reaction R00525. No gene is listed for this step.

Propanoyl-CoA metabolism, propanoyl-CoA => succinyl-CoA (module M00741, partly present)
1. Propanoyl-CoA <=> (S)-Methylmalonyl-CoA. ATP + Propanoyl-CoA + HCO3- <=> ADP + Orthophosphate + (S)-Methylmalonyl-CoA (R01859, EC 6.4.1.3). Catalysed by propionyl-CoA carboxylase beta subunit: LVJ94_47005.
2. (S)-Methylmalonyl-CoA <=> (R)-Methylmalonyl-CoA. (R)-Methylmalonyl-CoA <=> (S)-Methylmalonyl-CoA (R02765, EC 5.1.99.1). Catalysed by methylmalonyl-CoA/ethylmalonyl-CoA epimerase: mce (LVJ94_11075), LVJ94_16020.
3. (R)-Methylmalonyl-CoA <=> Succinyl-CoA (R00833, EC 5.4.99.2). Catalysed by methylmalonyl-CoA mutase: LVJ94_31650, scpA (LVJ94_31655).

Assimilatory sulfate reduction, sulfate => H2S (module M00176, partly present)
1. Sulfate <=> Adenylyl sulfate. ATP + Sulfate <=> Diphosphate + Adenylyl sulfate (R00529, EC 2.7.7.4). Catalysed by bifunctional enzyme CysN/CysC: LVJ94_22930; sulfate adenylyltransferase subunit 1: cysN (LVJ94_29130); sulfate adenylyltransferase subunit 2: cysD (LVJ94_22935), cysD (LVJ94_29125).
2. Adenylyl sulfate <=> 3'-Phosphoadenylyl sulfate. ATP + Adenylyl sulfate <=> ADP + 3'-Phosphoadenylyl sulfate (R00509, EC 2.7.1.25). Catalysed by adenylylsulfate kinase: cysC (LVJ94_11010); bifunctional enzyme CysN/CysC: LVJ94_22930.
